A KEGG organism pathway
Organism: Massilia sp. YMA4 (Prokaryotes > Bacteria > Betaproteobacteria > Massilia)
The steps and any description are KEGG's general ones. This genome's genes are matched to them by orthology.

Reaction sequence 1
Step 1: Phosphoenolpyruvate + D-Erythrose 4-phosphate => 2-Dehydro-3-deoxy-D-arabino-heptonate 7-phosphate. Phosphoenolpyruvate + D-Erythrose 4-phosphate + H2O <=> 2-Dehydro-3-deoxy-D-arabino-heptonate 7-phosphate + Orthophosphate (R01826, EC 2.5.1.54). Catalysed by 3-deoxy-7-phosphoheptulonate synthase: DPH57_13795, DPH57_24505.
Step 2: 2-Dehydro-3-deoxy-D-arabino-heptonate 7-phosphate => 3-Dehydroquinate. 2-Dehydro-3-deoxy-D-arabino-heptonate 7-phosphate <=> 3-Dehydroquinate + Orthophosphate (R03083, EC 4.2.3.4). Catalysed by shikimate kinase / 3-dehydroquinate synthase: DPH57_22995.
Step 3: 3-Dehydroquinate <=> 3-Dehydroshikimate. 3-Dehydroquinate <=> 3-Dehydroshikimate + H2O (R03084, EC 4.2.1.10). Catalysed by 3-dehydroquinate dehydratase II: aroQ (DPH57_16345).
Step 4: 3-Dehydroshikimate <=> Shikimate. Shikimate + NADP+ <=> 3-Dehydroshikimate + NADPH + H+ (R02413, EC 1.1.1.25). Catalysed by shikimate dehydrogenase: DPH57_16305.
Step 5: Shikimate => Shikimate 3-phosphate. ATP + Shikimate <=> ADP + Shikimate 3-phosphate (R02412, EC 2.7.1.71). Catalysed by shikimate kinase / 3-dehydroquinate synthase: DPH57_22995.
Step 6: Shikimate 3-phosphate <=> 5-O-(1-Carboxyvinyl)-3-phosphoshikimate. Phosphoenolpyruvate + Shikimate 3-phosphate <=> Orthophosphate + 5-O-(1-Carboxyvinyl)-3-phosphoshikimate (R03460, EC 2.5.1.19). Catalysed by 3-phosphoshikimate 1-carboxyvinyltransferase: aroA (DPH57_12710).
Step 7: 5-O-(1-Carboxyvinyl)-3-phosphoshikimate => Chorismate. 5-O-(1-Carboxyvinyl)-3-phosphoshikimate <=> Chorismate + Orthophosphate (R01714, EC 4.2.3.5). Catalysed by chorismate synthase: DPH57_07115.

Reaction sequence 2
Step 1: Chorismate => Anthranilate. Chorismate + Ammonia <=> Anthranilate + Pyruvate + H2O (R00985, EC 4.1.3.27). Catalysed by anthranilate synthase component I: DPH57_24070; anthranilate synthase component II: DPH57_24065. Alternatively: Chorismate + L-Glutamine <=> Anthranilate + Pyruvate + L-Glutamate (R00986, EC 4.1.3.27). Catalysed by anthranilate synthase component I: DPH57_24070; anthranilate synthase component II: DPH57_24065.
Step 2: Anthranilate <=> N-(5-Phospho-D-ribosyl)anthranilate. N-(5-Phospho-D-ribosyl)anthranilate + Diphosphate <=> Anthranilate + 5-Phospho-alpha-D-ribose 1-diphosphate (R01073, EC 2.4.2.18). Catalysed by anthranilate phosphoribosyltransferase: trpD (DPH57_24060).
Step 3: N-(5-Phospho-D-ribosyl)anthranilate <=> 1-(2-Carboxyphenylamino)-1-deoxy-D-ribulose 5-phosphate (R03509, EC 5.3.1.24). Catalysed by phosphoribosylanthranilate isomerase: DPH57_00290.
Step 4: 1-(2-Carboxyphenylamino)-1-deoxy-D-ribulose 5-phosphate <=> Indoleglycerol phosphate. 1-(2-Carboxyphenylamino)-1-deoxy-D-ribulose 5-phosphate <=> Indoleglycerol phosphate + CO2 + H2O (R03508, EC 4.1.1.48). Catalysed by indole-3-glycerol phosphate synthase: DPH57_24050.
Step 5: Indoleglycerol phosphate <=> L-Tryptophan. L-Serine + Indoleglycerol phosphate <=> L-Tryptophan + D-Glyceraldehyde 3-phosphate + H2O (R02722, EC 4.2.1.20). Catalysed by tryptophan synthase alpha chain: DPH57_00300; tryptophan synthase beta chain: trpB (DPH57_00295).

Reaction sequence 3
Step 1: Chorismate <=> Prephenate (R01715, EC 5.4.99.5). Catalysed by chorismate mutase / prephenate dehydratase: DPH57_12725.
Step 2: Prephenate => Phenylpyruvate. Prephenate <=> Phenylpyruvate + H2O + CO2 (R01373, EC 4.2.1.51). Catalysed by chorismate mutase / prephenate dehydratase: DPH57_12725.
Step 3: Phenylpyruvate <=> L-Phenylalanine. L-Phenylalanine + 2-Oxoglutarate <=> Phenylpyruvate + L-Glutamate (R00694, EC 2.6.1.57, 2.6.1.9). Catalysed by histidinol-phosphate aminotransferase: DPH57_12720, DPH57_20950; aromatic-amino-acid transaminase: DPH57_01055.

Reaction sequence 4
Step 1: Chorismate <=> Prephenate. Reaction R01715 (DPH57_12725), as in step 1 of reaction sequence 3.
Step 2: Prephenate <=> 3-(4-Hydroxyphenyl)pyruvate. Prephenate + NAD+ <=> 3-(4-Hydroxyphenyl)pyruvate + CO2 + NADH + H+ (R01728, EC 1.3.1.12). Catalysed by prephenate dehydrogenase: DPH57_12715.
Step 3: 3-(4-Hydroxyphenyl)pyruvate <=> L-Tyrosine. L-Tyrosine + 2-Oxoglutarate <=> 3-(4-Hydroxyphenyl)pyruvate + L-Glutamate (R00734, EC 2.6.1.57, 2.6.1.9). Catalysed by histidinol-phosphate aminotransferase: DPH57_12720, DPH57_20950; aromatic-amino-acid transaminase: DPH57_01055.

Further reactions
  Prephenate => L-Arogenate. Oxaloacetate + L-Arogenate <=> L-Aspartate + Prephenate (R01731, EC 2.6.1.57). Catalysed by aromatic-amino-acid transaminase: DPH57_01055.
  L-Arogenate => L-Phenylalanine. L-Arogenate <=> L-Phenylalanine + H2O + CO2 (R00691, EC 4.2.1.51). Catalysed by chorismate mutase / prephenate dehydratase: DPH57_12725.
  Indoleglycerol phosphate <=> Indole. Indoleglycerol phosphate <=> Indole + D-Glyceraldehyde 3-phosphate (R02340, EC 4.2.1.20). Catalysed by tryptophan synthase alpha chain: DPH57_00300; tryptophan synthase beta chain: trpB.
  Indole => L-Tryptophan. L-Serine + Indole <=> L-Tryptophan + H2O (R00674, EC 4.2.1.20). Catalysed by tryptophan synthase alpha chain: DPH57_00300; tryptophan synthase beta chain: trpB.

The pathway described above: Phenylalanine, tyrosine and tryptophan biosynthesis - Massilia sp. YMA4
KEGG pathway masy00400
Class: Metabolism > Amino acid metabolism

Modules complete in this genome
  Shikimate pathway, phosphoenolpyruvate + erythrose-4P => chorismate (M00022)
  Tryptophan biosynthesis, chorismate => tryptophan (M00023)
  Phenylalanine biosynthesis, chorismate => phenylpyruvate => phenylalanine (M00024)
  Tyrosine biosynthesis, chorismate => HPP => tyrosine (M00025)
